A KEGG organism pathway
Organism: Salmonella enterica subsp. enterica serovar Heidelberg CFSAN002069 (Prokaryotes > Bacteria > Enterobacteria > Salmonella)
The steps and any description are KEGG's general ones. This genome's genes are matched to them by orthology.
Only part of this genome's gene assignments is listed here.

Reactions
  1-Hydroxymethylnaphthalene => 1-Naphthaldehyde. 1-Hydroxymethylnaphthalene + NAD+ <=> 1-Naphthaldehyde + NADH + H+ (R06917, EC 1.1.1.1). Catalysed by alcohol dehydrogenase: CFSAN002069_11855; S-(hydroxymethyl)glutathione dehydrogenase / alcohol dehydrogenase: CFSAN002069_00830; acetaldehyde dehydrogenase / alcohol dehydrogenase: CFSAN002069_00205; alcohol dehydrogenase, propanol-preferring: adhP (CFSAN002069_01135).
  (2-Naphthyl)methanol => 2-Naphthaldehyde. (2-Naphthyl)methanol + NAD+ <=> 2-Naphthaldehyde + NADH + H+ (R06927, EC 1.1.1.1). Catalysed by alcohol dehydrogenase: CFSAN002069_11855; S-(hydroxymethyl)glutathione dehydrogenase / alcohol dehydrogenase: CFSAN002069_00830; acetaldehyde dehydrogenase / alcohol dehydrogenase: CFSAN002069_00205; alcohol dehydrogenase, propanol-preferring: adhP.

The pathway described above: Naphthalene degradation - Salmonella enterica subsp. enterica serovar Heidelberg CFSAN002069
KEGG pathway senh00626
Class: Metabolism > Xenobiotics biodegradation and metabolism
